# Cardiolipin Biosynthesis CL(i-15:0/i-15:0/17:0/22:0) (SMP0435588, PW450770)

Organism: Homo sapiens
Category: Metabolite Pathway / Metabolic

## Description
Cardiolipin (CL) is an important component of the inner mitochondrial membrane where it constitutes about 20% of the total lipid composition. It is essential for the optimal function of numerous enzymes that are involved in mitochondrial energy metabolism (Wikipedia). Cardiolipin biosynthesis occurs mainly in the mitochondria, but there also exists an alternative synthesis route for CDP-diacylglycerol that takes place in the endoplasmic reticulum. This second route may supplement this pathway. All membrane-localized enzymes are coloured dark green in the image. First, dihydroxyacetone phosphate (or glycerone phosphate) from glycolysis is used by the cytosolic enzyme glycerol-3-phosphate dehydrogenase [NAD(+)] to synthesize sn-glycerol 3-phosphate. Second, the mitochondrial outer membrane enzyme glycerol-3-phosphate acyltransferase esterifies an acyl-group to the sn-1 position of sn-glycerol 3-phosphate to form 1-acyl-sn-glycerol 3-phosphate (lysophosphatidic acid or LPA). Third, the enzyme 1-acyl-sn-glycerol-3-phosphate acyltransferase converts LPA into phosphatidic acid (PA or 1,2-diacyl-sn-glycerol 3-phosphate) by esterifying an acyl-group to the sn-2 position of the glycerol backbone. PA is then transferred to the inner mitochondrial membrane to continue cardiolipin synthesis. Fourth, magnesium-dependent phosphatidate cytidylyltransferase catalyzes the conversion of PA into CDP-diacylglycerol. Fifth, CDP-diacylglycerol--glycerol-3-phosphate 3-phosphatidyltransferase synthesizes phosphatidylglycerophosphate (PGP). Sixth, phosphatidylglycerophosphatase and protein-tyrosine phosphatase dephosphorylates PGP to form phosphatidylglycerol (PG). Last, cardiolipin synthase catalyzes the synthesis of cardiolipin by transferring a phosphatidyl group from a second CDP-diacylglycerol to PG. It requires a divalent metal cation cofactor.

## Reactions among these elements
1. Dihydroxyacetone phosphate + NADH => Glycerol 3-phosphate + NAD; enzyme: Glycerol-3-phosphate dehydrogenase [NAD(+)], cytoplasmic (GPD1)
2. Isopentadecanoyl-CoA + Glycerol 3-phosphate => Coenzyme A + LysoPA(i-15:0/0:0); enzyme: Glycerol-3-phosphate acyltransferase

## Proteins
Glycerol-3-phosphate dehydrogenase [NAD(+)], cytoplasmic (GPD1, P21695); 1-Acyl-sn-glycerol-3-phosphate acyltransferase epsilon (AGPAT5, Q9NUQ2); Phosphatidate cytidylyltransferase 2 (CDS2, O95674); CDP-diacylglycerol--glycerol-3-phosphate 3-phosphatidyltransferase, mitochondrial (PGS1, Q32NB8); Phosphatidylglycerophosphatase and protein-tyrosine phosphatase 1 (PTPMT1, Q8WUK0); Cardiolipin synthase (CRLS1, Q9UJA2); Glycerol-3-phosphate acyltransferase

## Genes in the diagram
GPAM

## Metabolites
CDP-DG(i-15:0/i-15:0); Coenzyme A; Cytidine monophosphate; Cytidine triphosphate; Dihydroxyacetone phosphate; Glycerol 3-phosphate; Hydrogen Ion; Isopentadecanoyl-CoA; LysoPA(i-15:0/0:0); NAD; NADH; PA(i-15:0/i-15:0); PG(16:0/16:0); Phosphate; Pyrophosphate; Water

## References
PMID 16678169, PMID 21173190, PMID 22409430, PMID 16460752, PMID 24549054, PMID 7772607, PMID 14702039, PMID 17974005